glycine betaine degradation I in Roseicyclus elongatus
Subsystem of Roseibacterium-elongatum (paromita98/RECONSTRUCTION-OF-GENOME-SCALE-METABOLIC-MODEL), a genome-scale metabolic model of Roseicyclus elongatus. It holds 8 reactions and 4 genes.

- Homocysteine + BET → L-Methionine + Dimethylglycine in the cytosol. Trimethylaminoacetate:L-homosysteine S-methyltransferase (EC 2.1.1.5), encoded by NZ_CP004372_1_2466753_2465794.
- H2O + O2 + Dimethylglycine → H2O2 + Formaldehyde + Sarcosine in the cytosol. N,N-Dimethylglycine:oxygen oxidoreductase (demethylating) (EC 1.5.3.10), encoded by NZ_CP004372_1_2566493_2564082 or NZ_CP004372_1_364158_361624.
- H2O + O2 + Sarcosine → H2O2 + Glycine + Formaldehyde in the cytosol. Sarcosine:oxygen oxidoreductase (demethylating) (EC 1.5.3.1), no gene assigned.
- H2O + Glycine + 5-10-Methylenetetrahydrofolate ⇌ L-Serine + Tetrahydrofolate in the cytosol. 5,10-Methylenetetrahydrofolate:glycine hydroxymethyltransferase (EC 2.1.2.1), encoded by NZ_CP004372_1_3521894_3523150.
- L-Serine → Pyruvate + NH3 in the cytosol. L-serine ammonia-lyase (EC 4.3.1.17, 4.2.1.13), no gene assigned.
- L-Serine ⇌ H2O + Dehydroalanine in the cytosol. L-Serine hydro-lyase (deaminating) (EC 4.3.1.17, 4.2.1.13), no gene assigned.
- H2O + Dehydroalanine → Pyruvate + NH3 in the cytosol. 2-Aminoacrylate aminohydrolase (EC 4.3.1.17, 4.2.1.13), no gene assigned.
- L-Serine + H4MPT → H2O + Glycine + 5,10-Methylenetetrahydromethanopterin in the cytosol. 5,10-methylenetetrahydromethanopterin:glycine hydroxymethyltransferase (EC 2.1.2.1), encoded by NZ_CP004372_1_3521894_3523150. Closed in the default model.